A KEGG organism pathway
Organism: Paraburkholderia sp. PGU19 (Prokaryotes > Bacteria > Betaproteobacteria > Burkholderiales)
Genes are placed on KEGG's reference pathway by orthology. The organism may not use every step.
Only part of this genome's gene assignments is listed here.

[Reactions]
* Urea => CO2. Urea + H2O <=> CO2 + 2 Ammonia (R00131, EC 3.5.1.5). Catalysed by urease subunit alpha: ureC (PPGU19_025150); urease subunit beta: ureB (PPGU19_025140); urease subunit gamma: ureA (PPGU19_025130).
* Urea => HCO3-. Urea + 2 H2O <=> HCO3- + 2 Ammonia (R13420, EC 3.5.1.5). Catalysed by urease subunit alpha: ureC; urease subunit beta: ureB; urease subunit gamma: ureA.

The pathway described above: Atrazine degradation - Paraburkholderia sp. PGU19
KEGG pathway papg00791
Class: Metabolism > Xenobiotics biodegradation and metabolism
